Path2Models BMID000000141361: Propanoate metabolism
Organism: Escherichia fergusonii (strain ATCC 35469 / DSM 13698 / CDC 0568-73)
22 reactions and 44 genes.
The model assigns no subsystems; reactions are grouped by the KEGG pathway of their KEGG reaction, so a group may be only a fragment of its pathway. Arrows are two-way because the pipeline did not curate directions.

- H2O + acryloyl-CoA(4-) <=> 3-hydroxypropanoyl-CoA(4-) in the intracellular. 3-Hydroxypropionyl-CoA hydro-lyase (EC 4.2.1.116, 4.2.1.17), encoded by EFER_0823 or EFER_1603 or EFER_3635.
- 3-oxopropanoate + L-glutamate <=> beta-alanine zwitterion + 2-oxoglutarate in the intracellular. beta-alanine:2-oxoglutarate aminotransferase (EC 2.6.1.19, 2.6.1.55), encoded by EFER_0410 or MetaCyc_GJJM_408_MONOMER.
- 3-oxopropanoate + L-alanine zwitterion <=> beta-alanine zwitterion + pyruvate in the intracellular. L-Alanine:3-oxopropanoate aminotransferase (EC 2.6.1.18), encoded by EFER_0410.
- pyruvate + succinate(2-) <=> (2S,3R)-3-hydroxybutane-1,2,3-tricarboxylate in the intracellular. (2S,3R)-3-hydroxybutane-1,2,3-tricarboxylate pyruvate-lyase (succinate-forming) (EC 4.1.3.30), encoded by EFER_2660 or MetaCyc_GJJM_2663_MONOMER.
- (2S,3R)-3-hydroxybutane-1,2,3-tricarboxylate <=> (Z)-but-2-ene-1,2,3-tricarboxylate + H2O in the intracellular. (2S,3R)-3-Hydroxybutane-1,2,3-tricarboxylate hydro-lyase (EC 4.2.1.99), encoded by EFER_0139.
- (2R,3S)-2-methylcitrate <=> (Z)-but-2-ene-1,2,3-tricarboxylate + H2O in the intracellular. 2-Hydroxybutane-1,2,3-tricarboxylate hydro-lyase (EC 4.2.1.79), encoded by EFER_2658.
- methylglyoxal + phosphate <=> glycerone phosphate in the intracellular. glycerone-phosphate phosphate-lyase (methylglyoxal-forming) (EC 4.2.3.3), encoded by EFER_1100 or MetaCyc_GJJM_1093_MONOMER.
- H(+) + malonyl-CoA(5-) + ADP + phosphate <=> acetyl-CoA(4-) + ATP + bicarbonate in the intracellular. Acetyl-CoA:carbon-dioxide ligase (ADP-forming) (EC 6.4.1.2), encoded by EFER_0208 or EFER_0847 or EFER_3234 or EFER_3235.
- CoA + acetoacetyl-CoA(4-) <=> 2 acetyl-CoA(4-) in the intracellular. Acetyl-CoA:acetyl-CoA C-acetyltransferase (EC 2.3.1.16, 2.3.1.9), encoded by EFER_0935 or EFER_2775.
- acetoacetate + acetyl-CoA(4-) <=> acetoacetyl-CoA(4-) + acetate in the intracellular. Acetoacetyl-CoA:acetate CoA-transferase (EC 2.8.3.8), encoded by EFER_0937 or EFER_0938.
- H(+) + ATP + propionate <=> diphosphate(3-) + propanoyl-AMP(1-) in the intracellular. ATP:propanoate adenylyltransferase (EC 2.8.3.1, 6.2.1.1, 6.2.1.17), encoded by EFER_2657 or EFER_4296.
- H(+) + AMP + propionyl-CoA(4-) <=> CoA + propanoyl-AMP(1-) in the intracellular. Propionyladenylate:CoA propionyltransferase (EC 6.2.1.1, 6.2.1.17), encoded by EFER_2657 or EFER_4296.
- ATP + propionate <=> propanoyl phosphate + ADP in the intracellular. ATP:propanoate phosphotransferase (EC 2.7.2.1, 2.7.2.15), encoded by EFER_0872 or EFER_2027.
- CoA + propanoyl phosphate <=> propionyl-CoA(4-) + phosphate in the intracellular. propanoyl-CoA:phosphate propanoyltransferase (EC 2.3.1.8, 2.3.1.n10), encoded by EFER_0871 or EFER_2017.
- H(+) + NADH(2-) + propionyl-CoA(4-) <=> CoA + NAD(+) + propanal in the intracellular. propanal:NAD+ oxidoreductase (CoA-acylating) (EC 1.2.1.10, 1.2.1.27), encoded by EFER_2021.
- H(+) + NADH(2-) + propanal <=> propan-1-ol + NAD(+) in the intracellular. Propane-1,3-diol:NAD+ 1-oxidoreductase (EC 1.1.1.1, 1.1.1.202), encoded by EFER_2022 or MetaCyc_GJJM_719_MONOMER or MetaCyc_GJJM_2960_MONOMER or MetaCyc_GJJM_3126_MONOMER or MetaCyc_GJJM_3868_MONOMER.
- H(+) + NADH(2-) + 2-oxobutanoate <=> 2-hydroxybutyrate + NAD(+) in the intracellular. 2-Hydroxybutyrate:NAD+ oxidoreductase (EC 1.1.1.27), encoded by EFER_4154.
- H2O + propanal <=> propane-1,2-diol in the intracellular. propane-1,2-diol hydro-lyase (EC 4.2.1.28), encoded by EFER_2010 or EFER_2011 or EFER_2012.
- formate + propionyl-CoA(4-) <=> CoA + 2-oxobutanoate in the intracellular. propanoyl-CoA:formate C-propanoyltransferase (EC 2.3.1.54), encoded by EFER_0965 or EFER_1048 or EFER_1995 or EFER_3812.
- H2O + oxaloacetate + propionyl-CoA(4-) <=> H(+) + (2R,3S)-2-methylcitrate + CoA in the intracellular. propanoyl-CoA:oxaloacetate C-propanoyltransferase (thioester-hydrolysing, 1-carboxyethyl-forming) (EC 2.3.3.5, 4.1.3.31), encoded by EFER_2659.
- ADP + phosphate + succinyl-CoA(5-) <=> CoA + succinate(2-) + ATP in the intracellular. Succinate:CoA ligase (ADP-forming) (EC 6.2.1.4, 6.2.1.5), encoded by EFER_2384 or EFER_2385 or EFER_4151 or EFER_4152.
- H(+) + CoA + succinate(2-) + GTP <=> GDP(2-) + phosphate + succinyl-CoA(5-) in the intracellular. Succinate:CoA ligase (GDP-forming) (EC 6.2.1.4), encoded by EFER_2384 or EFER_2385 or EFER_4151 or EFER_4152.

Genes: EFER_2384, EFER_2385, EFER_4151, EFER_4152, EFER_0935, EFER_2775, EFER_0823, EFER_1603, EFER_3635, EFER_0410, MetaCyc_GJJM_408_MONOMER, EFER_2010, EFER_2011, EFER_2012, EFER_2022, MetaCyc_GJJM_719_MONOMER, MetaCyc_GJJM_2960_MONOMER, MetaCyc_GJJM_3126_MONOMER, MetaCyc_GJJM_3868_MONOMER, EFER_2021, EFER_1100, MetaCyc_GJJM_1093_MONOMER, EFER_0208, EFER_0847, EFER_3234, EFER_3235, EFER_0871, EFER_2017, EFER_0965, EFER_1048, EFER_1995, EFER_3812, EFER_2658, EFER_0139, EFER_2657, EFER_4296, EFER_0872, EFER_2027, EFER_2660, MetaCyc_GJJM_2663_MONOMER, EFER_2659, EFER_0937, EFER_0938, EFER_4154